Phenylalanine metabolism in Anaerotignum lactatifermentans
Subsystem of 160404.0 (lanl/friendlyNets), a genome-scale metabolic model of Anaerotignum lactatifermentans. It holds 3 reactions and 13 genes.
The model file names no subsystems; reactions are grouped by the subsystem or pathway that their identifiers have in BiGG, VMH, KEGG or MetaCyc, so a group may be only a fragment of its pathway.

- 2-Phenylacetamide + H2O + H+ ⇌ PACT + NH3 in the cytosol. 2-phenylacetamide amidohydrolase (EC 3.5.1.4), encoded by SHJ64128.1.
- Acetaldehyde + NAD + CoA ⇌ NADH + Acetyl-CoA + H+ in the cytosol. acetaldehyde:NAD+ oxidoreductase (CoA-acetylating) (EC 1.2.1.10), encoded by SHL54808.1 or SHJ92194.1 or SHK96302.1 or SHK78524.1 or SHK78524.1.
- 2-Oxoglutarate + L-Phenylalanine ⇌ L-Glutamate + Phenylpyruvate in the cytosol. L-Phenylalanine:2-oxoglutarate aminotransferase (EC 2.6.1.1, 2.6.1.5, 2.6.1.57), encoded by SHK45279.1 or SHK12961.1 or SHK14892.1 or SHJ79284.1 or SHK12262.1 or SHK12961.1 or SHK45279.1 or SHJ98702.1 or SHK17418.1 or SHK23104.1.

Genes: SHJ64128.1, SHL54808.1, SHJ92194.1, SHK96302.1, SHK78524.1, SHK45279.1, SHK12961.1, SHK14892.1, SHJ79284.1, SHK12262.1, SHJ98702.1, SHK17418.1, SHK23104.1